C_beijerinckii_791 (DriesClose/Validation-PaRMMoSaHN), a genome-scale metabolic model of an organism or community that the file does not name: subsystems with one or two reactions (part 3 of 5)

S-methyl-5'-thioadenosine degradation IV
- H2O + 5-Methylthioadenosine <=> Adenine + 5-Methylthio-D-ribose in the cytosol. Methylthioadenosine methylthioribohydrolase (EC 3.2.2.9, 3.2.2.16), encoded by HFBJIN_25180.

S-methyl-5'-thioadenosine degradation I
- H2O + 5-Methylthioadenosine <=> Adenine + 5-Methylthio-D-ribose in the cytosol. Methylthioadenosine methylthioribohydrolase (EC 3.2.2.9, 3.2.2.16), encoded by HFBJIN_25180.

S-methyl-5'-thioadenosine degradation II
- Phosphate + 5-Methylthioadenosine <=> Adenine + methylthioribose-1-phosphate in the cytosol. S-methyl-5'-thioadenosine:phosphate S-methyl-5-thio-alpha-D-ribosyl-transferase (EC 2.4.2.28), encoded by HFBJIN_06340.
- Phosphate + 5'-Deoxyadenosine => Adenine + 5-Deoxyribose-1-phosphate in the cytosol. 5-deoxyadenosine phosphorylase (EC 2.4.2.28), encoded by HFBJIN_06340.

5'-deoxyadenosine degradation I
- Phosphate + 5-Methylthioadenosine <=> Adenine + methylthioribose-1-phosphate in the cytosol. S-methyl-5'-thioadenosine:phosphate S-methyl-5-thio-alpha-D-ribosyl-transferase (EC 2.4.2.28), encoded by HFBJIN_06340.
- Phosphate + 5'-Deoxyadenosine => Adenine + 5-Deoxyribose-1-phosphate in the cytosol. 5-deoxyadenosine phosphorylase (EC 2.4.2.28), encoded by HFBJIN_06340.

benzoate degradation II (aerobic and anaerobic)
- ATP + CoA + Benzoate => PPi + H+ + AMP + Benzoyl-CoA in the cytosol. Benzoate:CoA ligase (AMP-forming) (EC 6.2.1.25), encoded by HFBJIN_10905.

aminopropanol phosphate biosynthesis II
- NAD + L-Threonine => H+ + NADH + L-2-Amino-acetoacetate in the cytosol. L-Threonine:NAD+ oxidoreductase (EC 1.1.1.103), encoded by HFBJIN_02985.
- NAD + 1-Aminopropan-2-ol <=> H+ + NADH + Aminoacetone in the cytosol. (R)-1-Aminopropan-2-ol:NAD+ oxidoreductase (EC 1.1.1.75), encoded by HFBJIN_14230.

L-threonine degradation II
- NAD + L-Threonine => H+ + NADH + L-2-Amino-acetoacetate in the cytosol. L-Threonine:NAD+ oxidoreductase (EC 1.1.1.103), encoded by HFBJIN_02985.

UDP-beta-L-arabinose biosynthesis I (from UDP-alpha-D-xylose)
- UDP-L-arabinose <=> UDP-xylose in the cytosol. UDP-L-arabinose 4-epimerase (EC 5.1.3.5), encoded by HFBJIN_22550.

Rapoport-Luebering glycolytic shunt
- H2O + DPG => Phosphate + 2 H+ + 3-Phosphoglycerate in the cytosol. 2,3-bisphospho-D-glycerate 2-phosphohydrolase (EC 5.4.2.11, 3.1.3.13), encoded by HFBJIN_09090.
- 2-Phospho-D-glycerate <=> 3-Phosphoglycerate in the cytosol. 2-Phospho-D-glycerate 2,3-phosphomutase (EC 5.4.2.12), encoded by HFBJIN_03265 or HFBJIN_09090.

succinoglycan biosynthesis
- UDP-galactose + Undecaprenylphosphate <=> UMP + alpha-D-Galactosyl-diphosphoundecaprenol in the cytosol. UDP galactose:undecaprenyl-phosphate galactose phosphotransferase (EC 2.7.8.6), encoded by HFBJIN_24240.

Salmonella enterica serotype O:4 O antigen biosynthesis (group B1)
- UDP-galactose + Undecaprenylphosphate <=> UMP + alpha-D-Galactosyl-diphosphoundecaprenol in the cytosol. UDP galactose:undecaprenyl-phosphate galactose phosphotransferase (EC 2.7.8.6), encoded by HFBJIN_24240.

Salmonella enterica serotype O:8 O antigen biosynthesis
- UDP-galactose + Undecaprenylphosphate <=> UMP + alpha-D-Galactosyl-diphosphoundecaprenol in the cytosol. UDP galactose:undecaprenyl-phosphate galactose phosphotransferase (EC 2.7.8.6), encoded by HFBJIN_24240.

Salmonella enterica serotype O:9 O antigen biosynthesis
- UDP-galactose + Undecaprenylphosphate <=> UMP + alpha-D-Galactosyl-diphosphoundecaprenol in the cytosol. UDP galactose:undecaprenyl-phosphate galactose phosphotransferase (EC 2.7.8.6), encoded by HFBJIN_24240.

Salmonella enterica serotype O:3,10 O antigen biosynthesis
- UDP-galactose + Undecaprenylphosphate <=> UMP + alpha-D-Galactosyl-diphosphoundecaprenol in the cytosol. UDP galactose:undecaprenyl-phosphate galactose phosphotransferase (EC 2.7.8.6), encoded by HFBJIN_24240.

Salmonella enterica serotype O:9,46 O antigen biosynthesis
- UDP-galactose + Undecaprenylphosphate <=> UMP + alpha-D-Galactosyl-diphosphoundecaprenol in the cytosol. UDP galactose:undecaprenyl-phosphate galactose phosphotransferase (EC 2.7.8.6), encoded by HFBJIN_24240.

Salmonella enterica serotype O:2 O antigen biosynthesis
- UDP-galactose + Undecaprenylphosphate <=> UMP + alpha-D-Galactosyl-diphosphoundecaprenol in the cytosol. UDP galactose:undecaprenyl-phosphate galactose phosphotransferase (EC 2.7.8.6), encoded by HFBJIN_24240.

Salmonella enterica serotype O:9,46,27 O antigen biosynthesis
- UDP-galactose + Undecaprenylphosphate <=> UMP + alpha-D-Galactosyl-diphosphoundecaprenol in the cytosol. UDP galactose:undecaprenyl-phosphate galactose phosphotransferase (EC 2.7.8.6), encoded by HFBJIN_24240.

Porphyromonas gingivalis O-LPS antigen biosynthesis
- UDP-galactose + Undecaprenylphosphate <=> UMP + alpha-D-Galactosyl-diphosphoundecaprenol in the cytosol. UDP galactose:undecaprenyl-phosphate galactose phosphotransferase (EC 2.7.8.6), encoded by HFBJIN_24240.

alginate degradation
- ATP + 2-keto-3-deoxygluconate => H+ + ADP + 2-Keto-3-deoxy-6-phosphogluconate in the cytosol. ATP:2-dehydro-3-deoxy-D-gluconate 6-phosphotransferase (EC 2.7.1.178, 2.7.1.45), encoded by HFBJIN_02605 or HFBJIN_09490 or HFBJIN_23595.
- ATP + 2-keto-3-deoxygluconate => H+ + ADP + 2-Dehydro-3-deoxy-D-galactonate 6-phosphate in the cytosol. ATP:2-dehydro-3-deoxy-D-gluconate 6-phosphotransferase (EC 2.7.1.178, 2.7.1.45), encoded by HFBJIN_02605 or HFBJIN_09490 or HFBJIN_23595.

2-deoxy-D-glucose 6-phosphate degradation
- NAD + 2-keto-3-deoxygluconate <=> H+ + NADH + 2,5-Diketo-3-deoxy-D-gluconate in the cytosol. 2-Dehydro-3-deoxy-D-gluconate:NAD+ 5-oxidoreductase (EC 1.1.1.125), encoded by HFBJIN_02600 or HFBJIN_05825 or HFBJIN_12485 or HFBJIN_17465 or HFBJIN_19930.
- NAD + 2-Deoxy-D-gluconate <=> H+ + NADH + 3-Dehydro-2-deoxy-D-gluconate in the cytosol. 2-deoxy-D-gluconate 3-dehydrogenase (EC 1.1.1.125), encoded by HFBJIN_02600 or HFBJIN_05825 or HFBJIN_12485 or HFBJIN_17465 or HFBJIN_19930.

methylamine degradation II
- ATP + L-Glutamate + Methanamine => Phosphate + H+ + ADP + N5-Methyl-L-glutamine in the cytosol. L-Glutamate:methylamine ligase (ADP-forming) (EC 6.3.4.12), encoded by HFBJIN_21395.

trehalose degradation VI (periplasmic)
- D-Glucose <=> beta-D-Glucose in the cytosol. D-glucose 1-epimerase (EC 5.1.3.3), encoded by HFBJIN_22755.
- beta D-Galactose <=> Galactose in the cytosol. aldose-1-epimerase (EC 5.1.3.3), encoded by HFBJIN_22755.

D-arabitol degradation
- ATP + D-Lyxulose => H+ + ADP + D-Xylulose5-phosphate in the cytosol. ATP:D-xylulose 5-phosphotransferase (EC 2.7.1.17), encoded by HFBJIN_12415.

xylitol degradation
- NAD + Xylitol <=> H+ + NADH + D-Lyxulose in the cytosol. Xylitol:NAD+ 2-oxidoreductase (D-xylulose-forming) (EC 1.1.1.9), encoded by HFBJIN_02985 or HFBJIN_07930.
- ATP + D-Lyxulose => H+ + ADP + D-Xylulose5-phosphate in the cytosol. ATP:D-xylulose 5-phosphotransferase (EC 2.7.1.17), encoded by HFBJIN_12415.

L-histidine degradation III
- 2 H+ + 5-Formiminotetrahydrofolate => NH3 + 5-10-Methenyltetrahydrofolate in the cytosol. 5-Formiminotetrahydrofolate ammonia-lyase (cyclizing) (EC 4.3.1.4), encoded by HFBJIN_05390.
- H2O + 5-10-Methenyltetrahydrofolate <=> H+ + 10-Formyltetrahydrofolate in the cytosol. 5,10-Methenyltetrahydrofolate 5-hydrolase(decyclizing) (EC 3.5.4.9), encoded by HFBJIN_08775.

tetrahydrofolate salvage from 5,10-methenyltetrahydrofolate
- H2O + 5-10-Methenyltetrahydrofolate <=> H+ + 10-Formyltetrahydrofolate in the cytosol. 5,10-Methenyltetrahydrofolate 5-hydrolase(decyclizing) (EC 3.5.4.9), encoded by HFBJIN_08775.
- 10-Formyltetrahydrofolate + GAR <=> H+ + Tetrahydrofolate + N-Formyl-GAR in the cytosol. 10-Formyltetrahydrofolate:5'-phosphoribosylglycinamide formyltransferase (EC 2.1.2.2), encoded by HFBJIN_05735.

geranyl diphosphate biosynthesis
- Isopentenyldiphosphate + DMAPP <=> PPi + H+ + Geranyldiphosphate in the cytosol. Dimethylallyl-diphosphate:isopentenyl-diphosphate (EC 2.5.1.1), encoded by HFBJIN_08790.

trans, trans-farnesyl diphosphate biosynthesis
- Isopentenyldiphosphate + DMAPP <=> PPi + H+ + Geranyldiphosphate in the cytosol. Dimethylallyl-diphosphate:isopentenyl-diphosphate (EC 2.5.1.1), encoded by HFBJIN_08790.
- Isopentenyldiphosphate + Geranyldiphosphate => PPi + H+ + Farnesyldiphosphate in the cytosol. Geranyl-diphosphate:isopentenyl-diphosphate geranyltrans-transferase (EC 2.5.1.10), encoded by HFBJIN_08790.

(3S)-linalool biosynthesis
- Isopentenyldiphosphate + DMAPP <=> PPi + H+ + Geranyldiphosphate in the cytosol. Dimethylallyl-diphosphate:isopentenyl-diphosphate (EC 2.5.1.1), encoded by HFBJIN_08790.

linalool biosynthesis I
- Isopentenyldiphosphate + DMAPP <=> PPi + H+ + Geranyldiphosphate in the cytosol. Dimethylallyl-diphosphate:isopentenyl-diphosphate (EC 2.5.1.1), encoded by HFBJIN_08790.

ipsdienol biosynthesis
- Isopentenyldiphosphate + DMAPP <=> PPi + H+ + Geranyldiphosphate in the cytosol. Dimethylallyl-diphosphate:isopentenyl-diphosphate (EC 2.5.1.1), encoded by HFBJIN_08790.

viridicatumtoxin biosynthesis
- Isopentenyldiphosphate + DMAPP <=> PPi + H+ + Geranyldiphosphate in the cytosol. Dimethylallyl-diphosphate:isopentenyl-diphosphate (EC 2.5.1.1), encoded by HFBJIN_08790.

(3R)-linalool biosynthesis
- Isopentenyldiphosphate + DMAPP <=> PPi + H+ + Geranyldiphosphate in the cytosol. Dimethylallyl-diphosphate:isopentenyl-diphosphate (EC 2.5.1.1), encoded by HFBJIN_08790.

taurine biosynthesis I
- H+ + L-Cysteate => CO2 + Taurine in the cytosol. 3-Sulfo-L-alanine carboxy-lyase (taurine-forming) (EC 4.1.1.29), encoded by HFBJIN_06445.

taurine degradation III
- 2-Oxoglutarate + Taurine => L-Glutamate + Sulfoacetaldehyde in the cytosol. Taurine:2-oxoglutarate aminotransferase (EC 2.6.1.55), encoded by HFBJIN_10025 or HFBJIN_22345 or HFBJIN_22985.

vitamin B6 degradation
- Pyruvate + PM <=> Pyridoxal + L-Alanine in the cytosol. Pyridoxamine:pyruvate aminotransferase (EC 2.6.1.30), encoded by HFBJIN_04210.
- NAD + Pyridoxal <=> H+ + NADH + 4-Pyridoxolactone in the cytosol. Pyridoxal:NAD+ 4-oxidoreductase (EC 1.1.1.107), encoded by HFBJIN_19930.

bacilysin biosynthesis
- Chorismate => Prephenate in the cytosol. Chorismate pyruvatemutase (EC 5.4.99.5), encoded by HFBJIN_23245.

4-aminobenzoate biosynthesis
- L-Glutamine + Chorismate <=> L-Glutamate + ADC in the cytosol. chorismate:L-glutamine aminotransferase (EC 2.6.1.85, 6.3.5.8), encoded by (HFBJIN_09025 or HFBJIN_20945) and (HFBJIN_09030 or HFBJIN_20950).
- ADC => H+ + Pyruvate + ABEE in the cytosol. 4-amino-4-deoxychorismate pyruvate-lyase (EC 4.1.3.38), encoded by HFBJIN_20940.

chloramphenicol biosynthesis
- L-Glutamine + Chorismate <=> L-Glutamate + ADC in the cytosol. chorismate:L-glutamine aminotransferase (EC 2.6.1.85, 6.3.5.8), encoded by (HFBJIN_09025 or HFBJIN_20945) and (HFBJIN_09030 or HFBJIN_20950).

3-dimethylallyl-4-hydroxybenzoate biosynthesis
- NAD + Prephenate => CO2 + NADH + p-hydroxyphenylpyruvate in the cytosol. Prephenate:NAD+ oxidoreductase(decarboxylating) (EC 1.3.1.12), encoded by HFBJIN_23245.

L-carnitine biosynthesis
- H2O + NAD + D-Lactaldehyde => 2 H+ + NADH + D-Lactate in the cytosol. (R)-Lactaldehyde:NAD+ 2-oxidoreductase (EC 1.2.1.47), encoded by HFBJIN_04055 or HFBJIN_11770 or HFBJIN_13430 or HFBJIN_25270.
- H2O + NAD + 4-Trimethylammoniobutanal <=> 2 H+ + NADH + gamma-butyrobetaine in the cytosol. 4-Trimethylammoniobutanal:NAD+ 1-oxidoreductase (EC 1.2.1.47), encoded by HFBJIN_04055 or HFBJIN_10130 or HFBJIN_11770 or HFBJIN_13430 or HFBJIN_25270.

D-gluconate degradation
- ATP + GLCN => H+ + ADP + 6-Phospho-D-gluconate in the cytosol. ATP:D-Gluconate 6-phosphotransferase (EC 2.7.1.12), encoded by HFBJIN_12415.

indole-3-acetate degradation II
- H+ + Benzoylformate => CO2 + Benzaldehyde in the cytosol. benzoylformate carboxy-lyase (benzaldehyde-forming) (EC 4.1.1.7), encoded by HFBJIN_01280.
- H+ + 4-Hydroxybenzoylformate => CO2 + p-Hydroxybenzaldehyde in the cytosol. 4-Hydroxybenzoylformate carboxy-lyase (EC 4.1.1.7), encoded by HFBJIN_01280.

caffeine degradation III (bacteria, via demethylation)
- H2O + NAD + HYXN <=> H+ + NADH + XAN in the cytosol. hypoxanthine:NAD+ oxidoreductase (EC 1.17.1.4), encoded by HFBJIN_10310 or HFBJIN_10320 or HFBJIN_10325.

theophylline degradation
- H2O + NAD + HYXN <=> H+ + NADH + XAN in the cytosol. hypoxanthine:NAD+ oxidoreductase (EC 1.17.1.4), encoded by HFBJIN_10310 or HFBJIN_10320 or HFBJIN_10325.

3-dehydroquinate biosynthesis I
- H2O + Phosphoenolpyruvate + D-Erythrose4-phosphate => Phosphate + DAHP in the cytosol. Phosphoenolpyruvate:D-erythrose-4-phosphate C-(1-carboxyvinyl)transferase (phosphate hydrolysing, 2-carboxy-2-oxoethyl-forming) (EC 2.5.1.54, 4.1.2.15), encoded by HFBJIN_12705.
- DAHP => Phosphate + 5-Dehydroquinate in the cytosol. 2-Dehydro-3-deoxy-D-arabino-heptonate 7-phosphate phosphate-lyase (cyclyzing) (EC 4.2.3.4, 4.6.1.3), encoded by HFBJIN_23260.

androgen biosynthesis
- NADP + Testosterone <=> H+ + NADPH + Androstenedione in the cytosol. Testosterone:NADP+ 17-oxidoreductase (EC 1.1.1.64), encoded by HFBJIN_00185.

backdoor pathway of androgen biosynthesis
- NADP + Testosterone <=> H+ + NADPH + Androstenedione in the cytosol. Testosterone:NADP+ 17-oxidoreductase (EC 1.1.1.64), encoded by HFBJIN_00185.

11-oxyandrogens biosynthesis
- NADP + Testosterone <=> H+ + NADPH + Androstenedione in the cytosol. Testosterone:NADP+ 17-oxidoreductase (EC 1.1.1.64), encoded by HFBJIN_00185.

ribitol degradation
- NAD + Ribitol <=> H+ + NADH + D-Ribulose in the cytosol. Ribitol:NAD+ 2-oxidoreductase (EC 1.1.1.56), encoded by HFBJIN_02985.
- NAD + Ribitol <=> H+ + NADH + alpha-D-Ribulose in the cytosol. Ribitol:NAD+ 2-oxidoreductase (EC 1.1.1.56), encoded by HFBJIN_02985.

D-glucuronate degradation I
- NADP + Xylitol <=> H+ + NADPH + L-Lyxulose in the cytosol. Xylitol:NADP+ 4-oxidoreductase (L-xylulose-forming) (EC 1.1.1.10), encoded by HFBJIN_02600.

oxalate degradation II
- H+ + Oxalyl-CoA => CO2 + Formyl-CoA in the cytosol. oxalyl-CoA carboxy-lyase (formyl-CoA-forming) (EC 4.1.1.8), encoded by HFBJIN_01280.

scopoletin biosynthesis
- S-Adenosyl-L-methionine + Caffeoyl-CoA <=> H+ + S-Adenosyl-homocysteine + Feruloyl-CoA in the cytosol. S-Adenosyl-L-methionine:caffeoyl-CoA 3-O-methyltransferase (EC 2.1.1.104), encoded by HFBJIN_06280.
- S-Adenosyl-L-methionine + 5-Hydroxyferuloyl-CoA <=> 2 H+ + S-Adenosyl-homocysteine + Sinapoyl-CoA in the cytosol. S-adenosyl-L-methionine:caffeoyl-CoA 3-O-methyltransferase (EC 2.1.1.104), encoded by HFBJIN_06280.

phenylpropanoids methylation (ice plant)
- S-Adenosyl-L-methionine + Caffeoyl-CoA <=> H+ + S-Adenosyl-homocysteine + Feruloyl-CoA in the cytosol. S-Adenosyl-L-methionine:caffeoyl-CoA 3-O-methyltransferase (EC 2.1.1.104), encoded by HFBJIN_06280.
- S-Adenosyl-L-methionine + 5-Hydroxyferuloyl-CoA <=> 2 H+ + S-Adenosyl-homocysteine + Sinapoyl-CoA in the cytosol. S-adenosyl-L-methionine:caffeoyl-CoA 3-O-methyltransferase (EC 2.1.1.104), encoded by HFBJIN_06280.

L-arginine degradation XI
- H2O + 4-Guanidinobutanoate => Urea + GABA in the cytosol. 4-Guanidinobutanoate amidinohydrolase (EC 3.5.3.7), no gene assigned.

L-arginine degradation XII
- H2O + 4-Guanidinobutanoate => Urea + GABA in the cytosol. 4-Guanidinobutanoate amidinohydrolase (EC 3.5.3.7), no gene assigned.
- H+ + 2-Oxo-5-guanidinopentanoate => CO2 + 4-Guanidinobutanal in the cytosol. 2-oxo-5-Guanidinopentanoate carboxy-lyase (EC 4.1.1.75), encoded by HFBJIN_01280 or HFBJIN_13655 or HFBJIN_14085 or HFBJIN_14845.

methyl phomopsenoate biosynthesis
- Isopentenyldiphosphate + Geranyldiphosphate => PPi + H+ + Farnesyldiphosphate in the cytosol. Geranyl-diphosphate:isopentenyl-diphosphate geranyltrans-transferase (EC 2.5.1.10), encoded by HFBJIN_08790.
- Isopentenyldiphosphate + Farnesyldiphosphate => PPi + H+ + Geranylgeranyl diphosphate in the cytosol. trans,trans-Farnesyl-diphosphate:isopentenyl-diphosphate farnesyltranstransferase (EC 2.5.1.29), encoded by HFBJIN_08790.

geranylgeranyl diphosphate biosynthesis
- Isopentenyldiphosphate + Farnesyldiphosphate => PPi + H+ + Geranylgeranyl diphosphate in the cytosol. trans,trans-Farnesyl-diphosphate:isopentenyl-diphosphate farnesyltranstransferase (EC 2.5.1.29), encoded by HFBJIN_08790.

fusicoccin A biosynthesis
- Isopentenyldiphosphate + Farnesyldiphosphate => PPi + H+ + Geranylgeranyl diphosphate in the cytosol. trans,trans-Farnesyl-diphosphate:isopentenyl-diphosphate farnesyltranstransferase (EC 2.5.1.29), encoded by HFBJIN_08790.

plaunotol biosynthesis
- Isopentenyldiphosphate + Farnesyldiphosphate => PPi + H+ + Geranylgeranyl diphosphate in the cytosol. trans,trans-Farnesyl-diphosphate:isopentenyl-diphosphate farnesyltranstransferase (EC 2.5.1.29), encoded by HFBJIN_08790.

paspaline biosynthesis
- Isopentenyldiphosphate + Farnesyldiphosphate => PPi + H+ + Geranylgeranyl diphosphate in the cytosol. trans,trans-Farnesyl-diphosphate:isopentenyl-diphosphate farnesyltranstransferase (EC 2.5.1.29), encoded by HFBJIN_08790.

brassicicene C biosynthesis
- Isopentenyldiphosphate + Farnesyldiphosphate => PPi + H+ + Geranylgeranyl diphosphate in the cytosol. trans,trans-Farnesyl-diphosphate:isopentenyl-diphosphate farnesyltranstransferase (EC 2.5.1.29), encoded by HFBJIN_08790.

ophiobolin F biosynthesis
- Isopentenyldiphosphate + Farnesyldiphosphate => PPi + H+ + Geranylgeranyl diphosphate in the cytosol. trans,trans-Farnesyl-diphosphate:isopentenyl-diphosphate farnesyltranstransferase (EC 2.5.1.29), encoded by HFBJIN_08790.

fructose degradation
- ATP + D-fructose-1-phosphate => H+ + ADP + D-fructose-1,6-bisphosphate in the cytosol. ATP:D-fructose-1-phosphate 6-phosphotransferase (EC 2.7.1.56), encoded by HFBJIN_09520.
- ATP + D-Tagatose 6-phosphate => H+ + ADP + D-Tagatose 1,6-biphosphate in the cytosol. ATP:D-tagatose-6-phosphate 1-phosphotransferase (EC 2.7.1.11), encoded by HFBJIN_05430 or HFBJIN_09520 or HFBJIN_24675.

(S)-reticuline biosynthesis II
- 2-Oxoglutarate + L-Dopa <=> L-Glutamate + 3-(3,4-Dihydroxyphenyl)pyruvate in the cytosol. 3,4-Dihydroxy-L-phenylalanine:2-oxoglutarate aminotransferase (EC 2.6.1.49), encoded by HFBJIN_04055 or HFBJIN_11770 or HFBJIN_13430 or HFBJIN_25270.

ferrichrome A biosynthesis
- HMG-CoA <=> H2O + 3-Methylglutaconyl-CoA in the cytosol. (S)-3-Hydroxy-3-methylglutaryl-CoA hydro-lyase (trans-3-methylglutaconyl-CoA-forming) (EC 4.2.1.18), encoded by HFBJIN_01720 or HFBJIN_10555 or HFBJIN_23100.

solasodine glycosylation
- UDP-glucose + Sterol <=> UDP + Sterol 3-beta-D-glucoside in the cytosol. UDPglucose:sterol 3-O-beta-D-glucosyltransferase (EC 2.4.1.173), encoded by HFBJIN_16845.
- UDP-glucose + 3beta-Hydroxysterol <=> UDP + Sterol 3-beta-D-glucoside in the cytosol. UDPglucose:sterol 3-O-beta-D-glucosyltransferase (EC 2.4.1.173), encoded by HFBJIN_16845.

cardenolide glucosides biosynthesis
- UDP-glucose + Sterol <=> UDP + Sterol 3-beta-D-glucoside in the cytosol. UDPglucose:sterol 3-O-beta-D-glucosyltransferase (EC 2.4.1.173), encoded by HFBJIN_16845.
- UDP-glucose + 3beta-Hydroxysterol <=> UDP + Sterol 3-beta-D-glucoside in the cytosol. UDPglucose:sterol 3-O-beta-D-glucosyltransferase (EC 2.4.1.173), encoded by HFBJIN_16845.

base-degraded thiamine salvage
- H2O + Thiamin => H+ + Toxopyrimidine + 4-Methyl-5--2-hydroxyethyl-thiazole in the cytosol. Thiamin hydrolase (EC 3.5.99.2), encoded by HFBJIN_10860.

rutin degradation
- H+ + O2 + Quercetin <=> CO + 2-Protocatechoylphloroglucinolcarboxylate in the cytosol. quercetin:oxygen 2,3-oxidoreductase (decyclizing) (EC 1.13.11.24), encoded by HFBJIN_15875.

N-methyl-Δ1-pyrrolinium cation biosynthesis
- H2O + O2 + Tryptamine => H2O2 + NH3 + Indoleacetaldehyde in the cytosol. Tryptamine:oxygen oxidoreductase(deaminating)(flavin-containing) (EC 1.4.3.4, 1.4.3.9), encoded by HFBJIN_13560 or HFBJIN_20860.

flavonoid biosynthesis
- ATP + CoA + Ferulate => PPi + H+ + AMP + Feruloyl-CoA in the cytosol. Ferulate:CoA ligase (AMP-forming) (EC 6.2.1.34), encoded by HFBJIN_10905.

xanthohumol biosynthesis
- ATP + CoA + Ferulate => PPi + H+ + AMP + Feruloyl-CoA in the cytosol. Ferulate:CoA ligase (AMP-forming) (EC 6.2.1.34), encoded by HFBJIN_10905.

chlorogenic acid biosynthesis II
- ATP + CoA + Ferulate => PPi + H+ + AMP + Feruloyl-CoA in the cytosol. Ferulate:CoA ligase (AMP-forming) (EC 6.2.1.34), encoded by HFBJIN_10905.

phaselate biosynthesis
- ATP + CoA + Ferulate => PPi + H+ + AMP + Feruloyl-CoA in the cytosol. Ferulate:CoA ligase (AMP-forming) (EC 6.2.1.34), encoded by HFBJIN_10905.

ferulate degradation
- ATP + CoA + Ferulate => PPi + H+ + AMP + Feruloyl-CoA in the cytosol. Ferulate:CoA ligase (AMP-forming) (EC 6.2.1.34), encoded by HFBJIN_10905.

caffeoylglucarate biosynthesis
- ATP + CoA + Ferulate => PPi + H+ + AMP + Feruloyl-CoA in the cytosol. Ferulate:CoA ligase (AMP-forming) (EC 6.2.1.34), encoded by HFBJIN_10905.

umbelliferone biosynthesis
- ATP + CoA + Ferulate => PPi + H+ + AMP + Feruloyl-CoA in the cytosol. Ferulate:CoA ligase (AMP-forming) (EC 6.2.1.34), encoded by HFBJIN_10905.

naringenin biosynthesis (engineered)
- ATP + CoA + Ferulate => PPi + H+ + AMP + Feruloyl-CoA in the cytosol. Ferulate:CoA ligase (AMP-forming) (EC 6.2.1.34), encoded by HFBJIN_10905.

hydroxycinnamate sugar acid ester biosynthesis
- ATP + CoA + Ferulate => PPi + H+ + AMP + Feruloyl-CoA in the cytosol. Ferulate:CoA ligase (AMP-forming) (EC 6.2.1.34), encoded by HFBJIN_10905.

Amaryllidacea alkaloids biosynthesis
- ATP + CoA + Ferulate => PPi + H+ + AMP + Feruloyl-CoA in the cytosol. Ferulate:CoA ligase (AMP-forming) (EC 6.2.1.34), encoded by HFBJIN_10905.

flavonoid di-C-glucosylation
- ATP + CoA + Ferulate => PPi + H+ + AMP + Feruloyl-CoA in the cytosol. Ferulate:CoA ligase (AMP-forming) (EC 6.2.1.34), encoded by HFBJIN_10905.

cyclohexanol degradation
- H+ + NADH + Cyclohexanone <=> NAD + Hexalin in the cytosol. cyclohexanol:NAD+ oxidoreductase (EC 1.1.1.245), encoded by HFBJIN_05825.
- H2O + NADP + 6-Oxohexanoate <=> 2 H+ + NADPH + Adipate in the cytosol. 6-Oxohexanoate:NADP oxidoreductase (EC 1.2.1.4), encoded by HFBJIN_04055 or HFBJIN_11770 or HFBJIN_13430 or HFBJIN_25270.

methylglyoxal degradation II
- H+ + NADPH + 2-Oxopropanal => NADP + L-Lactaldehyde in the cytosol. (S)-Lactaldehyde:NADP+ oxidoreductase (EC 1.1.1.283), encoded by HFBJIN_18060 or HFBJIN_19080.

fucose degradation
- ATP + L-Fuculose => H+ + ADP + L-Fuculose1-phosphate in the cytosol. ATP:L-fuculose 1-phosphotransferase (EC 2.7.1.51), encoded by HFBJIN_22690.
- L-Fuculose1-phosphate <=> Glycerone-phosphate + L-Lactaldehyde in the cytosol. L-Fuculose-1-phosphate lactaldehyde-lyase (EC 4.1.2.17), encoded by HFBJIN_17065.

L-lysine degradation III
- 2-Oxoglutarate + 5-Aminopentanoate <=> L-Glutamate + 5-Oxopentanoate in the cytosol. 5-Aminopentanoate:2-oxoglutarate aminotransferase (EC 2.6.1.48), encoded by HFBJIN_10025 or HFBJIN_22345 or HFBJIN_22985 or HFBJIN_25260.
- H2O + NAD + 5-Oxopentanoate <=> 2 H+ + NADH + Glutarate in the cytosol. glutarate-semialdehyde:NAD+ oxidoreductase (EC 1.2.1.20), encoded by HFBJIN_04055 or HFBJIN_10130 or HFBJIN_11770 or HFBJIN_13430 or HFBJIN_25270.

dTDP-D-forosamine biosynthesis
- Glucose-1-phosphate + TTP <=> PPi + dTDPglucose in the cytosol. dTTP:alpha-D-glucose-1-phosphate thymidylyltransferase (EC 2.7.7.24), encoded by HFBJIN_13580 or HFBJIN_24235.
- dTDPglucose => H2O + dTDP-4-oxo-6-deoxy-D-glucose in the cytosol. dTDPglucose 4,6-hydro-lyase (EC 4.2.1.46), encoded by HFBJIN_13460 or HFBJIN_24225.

dTDP-3-acetamido-alpha-D-fucose biosynthesis
- Glucose-1-phosphate + TTP <=> PPi + dTDPglucose in the cytosol. dTTP:alpha-D-glucose-1-phosphate thymidylyltransferase (EC 2.7.7.24), encoded by HFBJIN_13580 or HFBJIN_24235.
- dTDPglucose => H2O + dTDP-4-oxo-6-deoxy-D-glucose in the cytosol. dTDPglucose 4,6-hydro-lyase (EC 4.2.1.46), encoded by HFBJIN_13460 or HFBJIN_24225.

dTDP-D-olivose, dTDP-D-oliose and dTDP-D-mycarose biosynthesis
- Glucose-1-phosphate + TTP <=> PPi + dTDPglucose in the cytosol. dTTP:alpha-D-glucose-1-phosphate thymidylyltransferase (EC 2.7.7.24), encoded by HFBJIN_13580 or HFBJIN_24235.
- dTDPglucose => H2O + dTDP-4-oxo-6-deoxy-D-glucose in the cytosol. dTDPglucose 4,6-hydro-lyase (EC 4.2.1.46), encoded by HFBJIN_13460 or HFBJIN_24225.

dTDP-L-olivose biosynthesis
- Glucose-1-phosphate + TTP <=> PPi + dTDPglucose in the cytosol. dTTP:alpha-D-glucose-1-phosphate thymidylyltransferase (EC 2.7.7.24), encoded by HFBJIN_13580 or HFBJIN_24235.
- dTDPglucose => H2O + dTDP-4-oxo-6-deoxy-D-glucose in the cytosol. dTDPglucose 4,6-hydro-lyase (EC 4.2.1.46), encoded by HFBJIN_13460 or HFBJIN_24225.

dTDP-L-mycarose biosynthesis
- Glucose-1-phosphate + TTP <=> PPi + dTDPglucose in the cytosol. dTTP:alpha-D-glucose-1-phosphate thymidylyltransferase (EC 2.7.7.24), encoded by HFBJIN_13580 or HFBJIN_24235.
- dTDPglucose => H2O + dTDP-4-oxo-6-deoxy-D-glucose in the cytosol. dTDPglucose 4,6-hydro-lyase (EC 4.2.1.46), encoded by HFBJIN_13460 or HFBJIN_24225.

dTDP-L-megosamine biosynthesis
- Glucose-1-phosphate + TTP <=> PPi + dTDPglucose in the cytosol. dTTP:alpha-D-glucose-1-phosphate thymidylyltransferase (EC 2.7.7.24), encoded by HFBJIN_13580 or HFBJIN_24235.
- dTDPglucose => H2O + dTDP-4-oxo-6-deoxy-D-glucose in the cytosol. dTDPglucose 4,6-hydro-lyase (EC 4.2.1.46), encoded by HFBJIN_13460 or HFBJIN_24225.

dTDP-D-beta-fucofuranose biosynthesis
- Glucose-1-phosphate + TTP <=> PPi + dTDPglucose in the cytosol. dTTP:alpha-D-glucose-1-phosphate thymidylyltransferase (EC 2.7.7.24), encoded by HFBJIN_13580 or HFBJIN_24235.
- dTDPglucose => H2O + dTDP-4-oxo-6-deoxy-D-glucose in the cytosol. dTDPglucose 4,6-hydro-lyase (EC 4.2.1.46), encoded by HFBJIN_13460 or HFBJIN_24225.

dTDP-6-deoxy-alpha-D-allose biosynthesis
- Glucose-1-phosphate + TTP <=> PPi + dTDPglucose in the cytosol. dTTP:alpha-D-glucose-1-phosphate thymidylyltransferase (EC 2.7.7.24), encoded by HFBJIN_13580 or HFBJIN_24235.
- dTDPglucose => H2O + dTDP-4-oxo-6-deoxy-D-glucose in the cytosol. dTDPglucose 4,6-hydro-lyase (EC 4.2.1.46), encoded by HFBJIN_13460 or HFBJIN_24225.

dTDP-beta-L-4-epi-vancosamine biosynthesis
- Glucose-1-phosphate + TTP <=> PPi + dTDPglucose in the cytosol. dTTP:alpha-D-glucose-1-phosphate thymidylyltransferase (EC 2.7.7.24), encoded by HFBJIN_13580 or HFBJIN_24235.
- dTDPglucose => H2O + dTDP-4-oxo-6-deoxy-D-glucose in the cytosol. dTDPglucose 4,6-hydro-lyase (EC 4.2.1.46), encoded by HFBJIN_13460 or HFBJIN_24225.

dTDP-beta-L-digitoxose biosynthesis
- Glucose-1-phosphate + TTP <=> PPi + dTDPglucose in the cytosol. dTTP:alpha-D-glucose-1-phosphate thymidylyltransferase (EC 2.7.7.24), encoded by HFBJIN_13580 or HFBJIN_24235.
- dTDPglucose => H2O + dTDP-4-oxo-6-deoxy-D-glucose in the cytosol. dTDPglucose 4,6-hydro-lyase (EC 4.2.1.46), encoded by HFBJIN_13460 or HFBJIN_24225.

dTDP-D-ravidosamine and dTDP-4-acetyl-D-ravidosamine biosynthesis
- Glucose-1-phosphate + TTP <=> PPi + dTDPglucose in the cytosol. dTTP:alpha-D-glucose-1-phosphate thymidylyltransferase (EC 2.7.7.24), encoded by HFBJIN_13580 or HFBJIN_24235.
- dTDPglucose => H2O + dTDP-4-oxo-6-deoxy-D-glucose in the cytosol. dTDPglucose 4,6-hydro-lyase (EC 4.2.1.46), encoded by HFBJIN_13460 or HFBJIN_24225.

DIBOA-glucoside biosynthesis
- Indoleglycerol phosphate <=> indol + Glyceraldehyde3-phosphate in the cytosol. (1S,2R)-1-C-(indol-3-yl)glycerol 3-phosphate D-glyceraldehyde-3-phosphate-lyase (EC 4.2.1.20), encoded by HFBJIN_09050 and HFBJIN_09055.

(S,S)-butanediol degradation
- NAD + (S,S)-2,3-Butanediol <=> H+ + NADH + ACTN in the cytosol. (S,S)-Butane-2,3-diol:NAD+ oxidoreductase (EC 1.1.1.76), encoded by HFBJIN_02600.

(S,S)-butanediol biosynthesis
- NAD + (S,S)-2,3-Butanediol <=> H+ + NADH + ACTN in the cytosol. (S,S)-Butane-2,3-diol:NAD+ oxidoreductase (EC 1.1.1.76), encoded by HFBJIN_02600.

glycerol degradation III
- H+ + NADH + Propanal <=> NAD + Optal in the cytosol. Propane-1,3-diol:NAD+ 1-oxidoreductase (EC 1.1.1.1), encoded by HFBJIN_01535 or HFBJIN_08115 or HFBJIN_08875 or HFBJIN_10030 or HFBJIN_11365 or HFBJIN_12605 or HFBJIN_22385 or HFBJIN_23140.
- NAD + 1,3-Propanediol <=> H+ + NADH + 3-Hydroxypropanal in the cytosol. propane-1,3-diol:NAD+ 1-oxidoreductase (EC 1.1.1.202), encoded by HFBJIN_01535 or HFBJIN_08875 or HFBJIN_10030 or HFBJIN_11365 or HFBJIN_12605 or HFBJIN_22385 or HFBJIN_23140.

D-carnitine degradation II
- NAD + Carnitine <=> H+ + NADH + 3-Dehydrocarnitine in the cytosol. Carnitine:NAD+ 3-oxidoreductase (EC 1.1.1.108), encoded by HFBJIN_19555.

quinate degradation II
- NADP + Shikimate <=> H+ + NADPH + 3-Dehydroshikimate in the cytosol. Shikimate:NADP+ 3-oxidoreductase (EC 1.1.1.25), encoded by HFBJIN_23240.
- 5-Dehydroquinate => H2O + 3-Dehydroshikimate in the cytosol. 3-Dehydroquinate hydro-lyase (EC 4.2.1.10), encoded by HFBJIN_23230.

D-xylose degradation VI
- D-Xylonate => H2O + 2-Dehydro-3-deoxy-D-xylonate in the cytosol. D-Xylonate hydro-lyase (EC 4.2.1.82), encoded by HFBJIN_08160 or HFBJIN_20810.

L-arabinose degradation V
- L-Arabinonate => H2O + 2-Dehydro-3-deoxy-L-pentonate in the cytosol. L-Arabinonate hydro-lyase (EC 4.2.1.25), encoded by HFBJIN_08160 or HFBJIN_20810.

phenylethylamine degradation II
- H2O + NAD + alpha-Tolualdehyde <=> H+ + NADH + PACT in the cytosol. Phenylacetaldehyde:NAD+ oxidoreductase (EC 1.2.1.5), encoded by HFBJIN_04055 or HFBJIN_11770 or HFBJIN_13430 or HFBJIN_25270.

styrene degradation
- H2O + NAD + alpha-Tolualdehyde <=> H+ + NADH + PACT in the cytosol. Phenylacetaldehyde:NAD+ oxidoreductase (EC 1.2.1.5), encoded by HFBJIN_04055 or HFBJIN_11770 or HFBJIN_13430 or HFBJIN_25270.

phenylethanol degradation
- H2O + NAD + alpha-Tolualdehyde <=> H+ + NADH + PACT in the cytosol. Phenylacetaldehyde:NAD+ oxidoreductase (EC 1.2.1.5), encoded by HFBJIN_04055 or HFBJIN_11770 or HFBJIN_13430 or HFBJIN_25270.

glycine betaine biosynthesis I (Gram-negative bacteria)
- H2O + NAD + Betaine aldehyde => 2 H+ + NADH + BET in the cytosol. p-cumic alcohol:NAD+ oxidoreductase (EC 1.2.1.8), encoded by HFBJIN_04055 or HFBJIN_11770 or HFBJIN_13430 or HFBJIN_25270.
- H2O + NADP + Betaine aldehyde <=> 2 H+ + NADPH + BET in the cytosol. p-Cumic alcohol:NADP+ oxidoreductase (EC 1.2.1.8), encoded by HFBJIN_04055 or HFBJIN_11770 or HFBJIN_13430 or HFBJIN_25270.

choline degradation I
- H2O + NAD + Betaine aldehyde => 2 H+ + NADH + BET in the cytosol. p-cumic alcohol:NAD+ oxidoreductase (EC 1.2.1.8), encoded by HFBJIN_04055 or HFBJIN_11770 or HFBJIN_13430 or HFBJIN_25270.
- H2O + NADP + Betaine aldehyde <=> 2 H+ + NADPH + BET in the cytosol. p-Cumic alcohol:NADP+ oxidoreductase (EC 1.2.1.8), encoded by HFBJIN_04055 or HFBJIN_11770 or HFBJIN_13430 or HFBJIN_25270.

glycine betaine biosynthesis III (plants)
- H2O + NAD + Betaine aldehyde => 2 H+ + NADH + BET in the cytosol. p-cumic alcohol:NAD+ oxidoreductase (EC 1.2.1.8), encoded by HFBJIN_04055 or HFBJIN_11770 or HFBJIN_13430 or HFBJIN_25270.
- H2O + NADP + Betaine aldehyde <=> 2 H+ + NADPH + BET in the cytosol. p-Cumic alcohol:NADP+ oxidoreductase (EC 1.2.1.8), encoded by HFBJIN_04055 or HFBJIN_11770 or HFBJIN_13430 or HFBJIN_25270.

glycine betaine biosynthesis II (Gram-positive bacteria)
- H2O + NAD + Betaine aldehyde => 2 H+ + NADH + BET in the cytosol. p-cumic alcohol:NAD+ oxidoreductase (EC 1.2.1.8), encoded by HFBJIN_04055 or HFBJIN_11770 or HFBJIN_13430 or HFBJIN_25270.
- H2O + NADP + Betaine aldehyde <=> 2 H+ + NADPH + BET in the cytosol. p-Cumic alcohol:NADP+ oxidoreductase (EC 1.2.1.8), encoded by HFBJIN_04055 or HFBJIN_11770 or HFBJIN_13430 or HFBJIN_25270.

beta-alanine biosynthesis IV
- H2O + NAD + Betaine aldehyde => 2 H+ + NADH + BET in the cytosol. p-cumic alcohol:NAD+ oxidoreductase (EC 1.2.1.8), encoded by HFBJIN_04055 or HFBJIN_11770 or HFBJIN_13430 or HFBJIN_25270.
- H2O + NADP + Betaine aldehyde <=> 2 H+ + NADPH + BET in the cytosol. p-Cumic alcohol:NADP+ oxidoreductase (EC 1.2.1.8), encoded by HFBJIN_04055 or HFBJIN_11770 or HFBJIN_13430 or HFBJIN_25270.

C20 prostanoid biosynthesis
- NADP + PGF2a <=> H+ + NADPH + Prostaglandin D2 in the cytosol. (5Z,13E)-(15S)-9alpha,11alpha,15-trihydroxyprosta-5,13-dienoate:NADP+ 11-oxidoreductase (EC 1.1.1.188), encoded by HFBJIN_18060 or HFBJIN_19080.
- NADP + 11-epi-PGF2a <=> H+ + NADPH + Prostaglandin D2 in the cytosol. 11-epi-Prostaglandin F2alpha:NADP+ 11-oxidoreductase (EC 1.1.1.188), encoded by HFBJIN_18060 or HFBJIN_19080.

catechol degradation to 2-hydroxypentadienoate II
- H2O + NAD + 2-Hydroxymuconic semialdehyde <=> 2 H+ + NADH + 2-Hydroxymuconate in the cytosol. 2-Hydroxymuconate semialdehyde:NAD+ 6-oxidoreductase (EC 1.2.1.85), encoded by HFBJIN_04055 or HFBJIN_11770 or HFBJIN_13430 or HFBJIN_25270.

protocatechuate degradation III (para-cleavage pathway)
- H2O + NAD + 2-Hydroxymuconic semialdehyde <=> 2 H+ + NADH + 2-Hydroxymuconate in the cytosol. 2-Hydroxymuconate semialdehyde:NAD+ 6-oxidoreductase (EC 1.2.1.85), encoded by HFBJIN_04055 or HFBJIN_11770 or HFBJIN_13430 or HFBJIN_25270.

4-amino-3-hydroxybenzoate degradation
- H2O + NAD + 2-Hydroxymuconic semialdehyde <=> 2 H+ + NADH + 2-Hydroxymuconate in the cytosol. 2-Hydroxymuconate semialdehyde:NAD+ 6-oxidoreductase (EC 1.2.1.85), encoded by HFBJIN_04055 or HFBJIN_11770 or HFBJIN_13430 or HFBJIN_25270.

2,3-dihydroxybenzoate degradation
- H2O + NAD + 2-Hydroxymuconic semialdehyde <=> 2 H+ + NADH + 2-Hydroxymuconate in the cytosol. 2-Hydroxymuconate semialdehyde:NAD+ 6-oxidoreductase (EC 1.2.1.85), encoded by HFBJIN_04055 or HFBJIN_11770 or HFBJIN_13430 or HFBJIN_25270.

calystegine biosynthesis
- NADP + Tropine <=> H+ + NADPH + Tropinone in the cytosol. pseudotropine:NADP+ 3-oxidoreductase (EC 1.1.1.206), encoded by HFBJIN_05825.
- H+ + NADPH + Tropinone <=> NADP + Pseudotropine in the cytosol. pseudotropine:NADP+ 3-oxidoreductase (EC 1.1.1.206), encoded by HFBJIN_05825.